Benzoate degradation in Xanthomonas campestris pv. campestris (strain 8004)
Subsystem of Path2Models BMID000000141942, a genome-scale metabolic model of Xanthomonas campestris pv. campestris (strain 8004). It holds 25 reactions and 39 genes.
The model assigns no subsystems; reactions are grouped by the KEGG pathway of their KEGG reaction, so a group may be only a fragment of its pathway. Arrows are two-way because the pipeline did not curate directions.

1. Acetyl-CoA:acetyl-CoA C-acetyltransferase (MNXR341_i), EC 2.3.1.16, 2.3.1.9
   CoA + acetoacetyl-CoA(4-) ⇌ 2 acetyl-CoA(4-)  (intracellular)
   Genes: XC_0204 or XC_2943

2. Succinyl-CoA:acetyl-CoA C-acyltransferase (MNXR209_i), EC 2.3.1.-, 2.3.1.16, 2.3.1.174
   CoA + 3-oxoadipyl-CoA(5-) ⇌ acetyl-CoA(4-) + succinyl-CoA(5-)  (intracellular)
   Genes: XC_0378 or XC_2206

3. acetaldehyde:NAD+ oxidoreductase (CoA-acetylating) (MNXR353_i), EC 1.2.1.10
   H(+) + NADH(2-) + acetyl-CoA(4-) ⇌ CoA + acetaldehyde + NAD(+)  (intracellular)
   Genes: MetaCyc_GCQG_2452_MONOMER or MetaCyc_GCQG_3449_MONOMER

4. 4-hydroxy-2-oxopentanoate pyruvate-lyase (acetaldehyde-forming) (MNXR2997_i), EC 4.1.3.39
   pyruvate + acetaldehyde ⇌ 4-hydroxy-2-oxopentanoate  (intracellular)
   Genes: MetaCyc_GCQG_1108_MONOMER

5. R02601 (MNXR3976_i), EC 4.2.1.-, 4.2.1.80
   H2O + 2-Hydroxy-2,4-pentadienoate ⇌ 4-hydroxy-2-oxopentanoate  (intracellular)
   Genes: XC_0154 or MetaCyc_GCQG_151_MONOMER

6. benzene,NADH:oxygene 1,2-oxidoreductase (MNXR7517_i), EC 1.14.12.3
   H(+) + NADH(2-) + benzene + dioxygen ⇌ cis-1,2-dihydrobenzene-1,2-diol + NAD(+)  (intracellular)
   Genes: XC_1342

7. 4-hydroxybenzoate,NADH:oxygen oxidoreductase (3-hydroxylating) (MNXR14769_i), EC 1.14.13.33
   H2O + 3,4-dihydroxybenzoate + NAD(+) ⇌ H(+) + NADH(2-) + 4-hydroxybenzoate + dioxygen  (intracellular)
   Genes: XC_0368

8. 4-hydroxybenzoate,NADPH:oxygen oxidoreductase (3-hydroxylating) (MNXR230_i), EC 1.14.13.2, 1.14.13.33
   H2O + 3,4-dihydroxybenzoate + NADP(+) ⇌ H(+) + 4-hydroxybenzoate + dioxygen + NADPH  (intracellular)
   Genes: XC_0368 or MetaCyc_GCQG_364_MONOMER

9. Protocatechuate:oxygen 3,4-oxidoreductase (decyclizing) (MNXR4119_i), EC 1.13.11.3
   2 H(+) + 3-carboxy-cis,cis-muconate(3-) ⇌ 3,4-dihydroxybenzoate + dioxygen  (intracellular)
   Genes: XC_0379 or XC_0380 or MetaCyc_GCQG_375_MONOMER or MetaCyc_GCQG_376_MONOMER

10. Protocatechuate:oxygen 4,5-oxidoreductase (decyclizing) (MNXR56771_i), EC 1.13.11.8
   H(+) + 4-Carboxy-2-hydroxymuconate semialdehyde ⇌ 3,4-dihydroxybenzoate + dioxygen  (intracellular)
   Genes: XC_3426 or XC_3427 or MetaCyc_GCQG_3454_MONOMER or MetaCyc_GCQG_3455_MONOMER

11. 2-Hydroxymuconate semialdehyde:NAD+ 6-oxidoreductase (MNXR55632_i), EC 1.2.1.-, 1.2.1.32, 1.2.1.85
   2-Hydroxymuconate semialdehyde + H2O + NAD(+) ⇌ H(+) + NADH(2-) + (3E)-2-oxohex-3-enedioate  (intracellular)
   Genes: MetaCyc_GCQG_102_MONOMER

12. 4-Oxalocrotonate carboxy-lyase (MNXR59375_i), EC 4.1.1.77
   H(+) + (3E)-2-oxohex-3-enedioate ⇌ CO(2) + 2-Hydroxy-2,4-pentadienoate  (intracellular)

13. 4-Carboxymuconolactone carboxy-lyase (MNXR228_i), EC 4.1.1.44
   H(+) + 2-(carboxylatomethyl)-5-oxo-2,5-dihydro-2-furoate(2-) ⇌ CO(2) + 5-oxo-4,5-dihydro-2-furylacetate  (intracellular)
   Genes: XC_0383 or MetaCyc_GCQG_379_MONOMER

14. 4-carboxymethylbut-3-en-4-olide enol-lactonohydrolase (MNXR4008_i), EC 3.1.1.24
   H2O + 5-oxo-4,5-dihydro-2-furylacetate ⇌ H(+) + 3-oxoadipate  (intracellular)
   Genes: XC_0382 or MetaCyc_GCQG_2334_MONOMER

15. Glutaconyl-1-CoA carboxy-lyase (MNXR8533_i), EC 1.3.8.6, 4.1.1.70
   H(+) + trans-glutaconyl-CoA ⇌ CO(2) + crotonoyl-CoA(4-)  (intracellular)
   Genes: MetaCyc_GCQG_2823_MONOMER

16. (S)-3-Hydroxybutanoyl-CoA hydro-lyase (MNXR1863_i), EC 4.2.1.-, 4.2.1.116, 4.2.1.17, 4.2.1.55
   H2O + crotonoyl-CoA(4-) ⇌ (S)-3-hydroxybutanoyl-CoA(4-)  (intracellular)
   Genes: XC_2975 or XC_2700 or MetaCyc_GCQG_2365_MONOMER or MetaCyc_GCQG_2712_MONOMER or MetaCyc_GCQG_2991_MONOMER

17. (S)-3-Hydroxybutanoyl-CoA:NADP+ oxidoreductase (MNXR5688_i), EC 1.1.1.157, 1.1.1.35
   H(+) + acetoacetyl-CoA(4-) + NADPH ⇌ (S)-3-hydroxybutanoyl-CoA(4-) + NADP(+)  (intracellular)
   Genes: XC_2205 or XC_2975

18. 4-carboxy-2-hydroxymuconate semialdehyde hemiacetal:NADP+ 2-oxidoreductase (MNXR15622_i), EC 1.1.1.312, 1.2.1.45
   H(+) + 2-oxo-2H-pyran-4,6-dicarboxylate + NADPH ⇌ 4-carboxy-2-hydroxymuconate semialdehyde hemiacetal + NADP(+)  (intracellular)

19. 2-Hydroxy-2-hydropyrone-4,6-dicarboxylate lyase (decyclizing) (MNXR59655_i), EC 5.5.1.1
   4-carboxy-2-hydroxymuconate semialdehyde hemiacetal ⇌ 4-Carboxy-2-hydroxymuconate semialdehyde  (intracellular)

20. 4-carboxy-4-hydroxy-2-oxoadipate oxaloacetate-lyase (pyruvate-forming) (MNXR3939_i), EC 4.1.3.17, 4.1.3.-
   pyruvate + oxaloacetate ⇌ 2-hydroxy-4-oxobutane-1,2,4-tricarboxylate  (intracellular)
   Genes: XC_4119 or MetaCyc_GCQG_4151_MONOMER

21. R04399 (MNXR15665_i), EC 4.2.1.-, 4.2.1.83
   (1E)-4-oxobut-1-ene-1,2,4-tricarboxylate + H2O ⇌ 2-hydroxy-4-oxobutane-1,2,4-tricarboxylate  (intracellular)
   Genes: XC_4121 or MetaCyc_GCQG_4153_MONOMER

22. 4-hydroxy-4-methyl-2-oxoglutarate pyruvate-lyase (pyruvate-forming) (MNXR7097_i), EC 4.1.3.17
   2 pyruvate ⇌ 4-hydroxy-4-methyl-2-oxoglutarate(2-)  (intracellular)
   Genes: XC_4119

23. 2-Carboxy-2,5-dihydro-5-oxofuran-2-acetate lyase (decyclizing) (MNXR3655_i), EC 5.5.1.2
   H(+) + 3-carboxy-cis,cis-muconate(3-) ⇌ 2-(carboxylatomethyl)-5-oxo-2,5-dihydro-2-furoate(2-)  (intracellular)
   Genes: XC_0381 or MetaCyc_GCQG_377_MONOMER

24. R07839 (MNXR18977_i), EC 5.3.3.16
   (1E)-4-oxobut-1-ene-1,2,4-tricarboxylate ⇌ (1E)-4-oxobut-1-ene-1,2,4-tricarboxylate  (intracellular)
   Genes: XC_4120

25. 2-pyrone-4,6-dicarboxylate lactonohydrolase (MNXR22516_i), EC 3.1.1.57
   H(+) + (1E)-4-oxobut-1-ene-1,2,4-tricarboxylate ⇌ 2-oxo-2H-pyran-4,6-dicarboxylate + H2O  (intracellular)